Cardiolipin Biosynthesis CL(i-12:0/i-19:0/i-24:0/a-13:0)[rac] (SMP0525052)

Organism: Mus musculus
Category: Metabolite Pathway / Metabolic

Description:
Cardiolipin (CL) is an important component of the inner mitochondrial membrane where it constitutes about 20% of the total lipid composition. It is essential for the optimal function of numerous enzymes that are involved in mitochondrial energy metabolism (Wikipedia). Cardiolipin biosynthesis occurs mainly in the mitochondria, but there also exists an alternative synthesis route for CDP-diacylglycerol that takes place in the endoplasmic reticulum. This second route may supplement this pathway. All membrane-localized enzymes are coloured dark green in the image. First, dihydroxyacetone phosphate (or glycerone phosphate) from glycolysis is used by the cytosolic enzyme glycerol-3-phosphate dehydrogenase [NAD(+)] to synthesize sn-glycerol 3-phosphate. Second, the mitochondrial outer membrane enzyme glycerol-3-phosphate acyltransferase esterifies an acyl-group to the sn-1 position of sn-glycerol 3-phosphate to form 1-acyl-sn-glycerol 3-phosphate (lysophosphatidic acid or LPA). Third, the enzyme 1-acyl-sn-glycerol-3-phosphate acyltransferase converts LPA into phosphatidic acid (PA or 1,2-diacyl-sn-glycerol 3-phosphate) by esterifying an acyl-group to the sn-2 position of the glycerol backbone. PA is then transferred to the inner mitochondrial membrane to continue cardiolipin synthesis. Fourth, magnesium-dependent phosphatidate cytidylyltransferase catalyzes the conversion of PA into CDP-diacylglycerol. Fifth, CDP-diacylglycerol--glycerol-3-phosphate 3-phosphatidyltransferase synthesizes phosphatidylglycerophosphate (PGP). Sixth, phosphatidylglycerophosphatase and protein-tyrosine phosphatase dephosphorylates PGP to form phosphatidylglycerol (PG). Last, cardiolipin synthase catalyzes the synthesis of cardiolipin by transferring a phosphatidyl group from a second CDP-diacylglycerol to PG. It requires a divalent metal cation cofactor.

References:
PMID 3027100, PMID 3755721, PMID 3015943, PMID 1721057, PMID 16682971, PMID 16141072